blankName (saracardoso/Metabolic_Models): Porphyrin metabolism
Organism: Homo sapiens
18 reactions and 18 genes.

1. MAR04657, EC 2.3.1.37
   2-amino-3-oxoadipate + H+ -> 5-aminolevulinate + CO2  (mitochondria)
   Genes: ALAS1 or ALAS2 or CPNE7
   Evidence: PMID 7592562

2. MAR04744, EC 4.2.1.24
   2 5-aminolevulinate -> H+ + 2 H2O + porphobilinogen  (cytosol)
   Genes: ALAD
   Evidence: PMID 15144063, 2394940

3. MAR04746, EC 2.5.1.61
   H2O + 4 porphobilinogen -> 4 H+ + hydroxymethylbilane + 4 NH3  (cytosol)
   Genes: HMBS
   Evidence: PMID 1418238

4. MAR04748, EC 4.2.1.75
   hydroxymethylbilane -> H2O + uroporphyrinogen III  (cytosol)
   Genes: UROS
   Evidence: PMID 3138984, 6466301, 7092213

5. MAR04750, EC 4.1.1.37
   4 H+ + uroporphyrinogen III -> 4 CO2 + coproporphyrinogen III  (cytosol)
   Genes: UROD

6. MAR04752, EC 1.3.3.3
   coproporphyrinogen III + 2 H+ + O2 -> 2 CO2 + 2 H2O + protoporphyrinogen IX  (cytosol)
   Genes: CPOX
   Evidence: PMID 11248690, 16176984, 16239244

7. MAR04757, EC 1.3.3.4
   3 O2 + protoporphyrinogen IX -> 3 H2O2 + protoporphyrin  (cytosol)
   Genes: PPOX Closed in the default model.

8. MAR04770
   coproporphyrin III + 6 H+ <-> coproporphyrinogen III  (cytosol)
   Evidence: PMID 11281297

9. MAR04769
   6 H+ + uroporphyrin I <-> uroporphyrinogen III  (cytosol)
   Evidence: PMID 11281297

10. MAR04771
   H2O + uroporphyrinogen I <-> hydroxymethylbilane  (cytosol)

11. MAR04755, EC 1.3.3.4
   3 O2 + protoporphyrinogen IX -> 3 H2O2 + protoporphyrin  (mitochondria)
   Genes: PPOX
   Evidence: PMID 14535846, 16621625, 9578577 Closed in the default model.

12. MAR04758, EC 4.99.1.1
   Fe2+ [mitochondria] + protoporphyrin [mitochondria] -> 2 H+ [cytosol] + heme [mitochondria]
   Genes: FECH
   Evidence: PMID 11175906, 11215517, 11853551, 11947230, 1624416, 182145, 2310748, 3196293, 3702737, 406931, 6425295, 7309736, 8818224, 9712849, 9808757 Closed in the default model.

13. MAR04764, EC 1.3.1.24
   biliverdin + H+ + NADH -> bilirubin + NAD+  (cytosol)
   Genes: BLVRB or BLVRA

14. MAR04772, EC 4.1.1.37
   4 H+ + uroporphyrinogen I -> 4 CO2 + coproporphyrinogen I  (cytosol)
   Genes: UROD
   Evidence: PMID 17360334

15. MAR04773
   coproporphyrin I + 6 H+ <-> coproporphyrinogen I  (cytosol)
   Evidence: PMID 11281297

16. MAR08634, EC 1.5.1.30, 1.3.1.24
   biliverdin + H+ + NADPH -> bilirubin + NADP+  (cytosol)
   Genes: BLVRB or BLVRA

17. MAR03991, EC 1.16.3.1
   4 Fe2+ + 4 H+ + O2 -> 4 Fe3+ + 2 H2O  (extracellular)
   Genes: CP or HPS3 or FXN or FTH1 or FTMT
   Evidence: PMID 16405854, 2154449, 9162052, 9722559

18. MAR06395, EC 1.-.-.-
   ascorbate + 2 Fe3+ -> dehydroascorbic acid + 2 Fe2+ + 2 H+  (extracellular)
   Genes: CYBRD1

Genes: CP, HPS3, FXN, FTH1, FTMT, ALAS1, ALAS2, CPNE7, ALAD, HMBS, UROS, UROD, CPOX, PPOX, FECH, BLVRB, BLVRA, CYBRD1